382_genome (pavan-kumar-s/community_modelling): L-arginine degradation II (AST pathway)
Organism: an organism or community that the file does not name
5 reactions and 6 genes.

reaction | equation | compartment | EC | gene rule | PMID
rxn00601_c0: succinyl-CoA:L-arginine N2-succinyltransferase | Succinyl-CoA + L-Arginine -> H+ + CoA + N2-Succinyl-L-arginine | cytosol | 2.3.1.109 | NODE_1_317156_316125 | -
rxn02927_c0: N2-succinyl-L-arginine iminohydrolase (decarboxylating) | 2 H2O + 2 H+ + N2-Succinyl-L-arginine -> CO2 + 2 NH3 + N2-Succinyl-L-ornithine | cytosol | 3.5.3.23 | NODE_1_314650_313331 | -
rxn02944_c0: N2-succinyl-L-ornithine:2-oxoglutarate 5-aminotransferase | 2-Oxoglutarate + N2-Succinyl-L-ornithine <-> L-Glutamate + N-Succinyl-L-glutamate 5-semialdehyde | cytosol | 2.6.1.81 | NODE_1_318373_317156 or NODE_1_2034539_2033343 | -
rxn00291_c0: N-succinyl-L-glutamate amidohydrolase | H2O + N-Succinyl-L-glutamate <-> L-Glutamate + Succinate | cytosol | 3.5.1.96 | NODE_1_313314_312361 | -
rxn03422_c0: N-succinyl-L-glutamate 5-semialdehyde:NAD+ oxidoreductase | H2O + NAD + N-Succinyl-L-glutamate 5-semialdehyde <-> 2 H+ + NADH + N-Succinyl-L-glutamate | cytosol | 1.2.1.71 | NODE_1_316125_314665 | -

Genes: NODE_1_313314_312361, NODE_1_317156_316125, NODE_1_314650_313331, NODE_1_318373_317156, NODE_1_2034539_2033343, NODE_1_316125_314665